One subsystem of Lactobacillus fermentum strain S13 (Tjmoutinho/Lactobacillus), a genome-scale metabolic model of Limosilactobacillus fermentum: 91 reactions and 68 genes.
The model file names no subsystems; reactions are grouped by the subsystem or pathway that their identifiers have in BiGG, VMH, KEGG or MetaCyc, so a group may be only a fragment of its pathway.

- 2 H+ [cytosol] + H2 [cytosol] + Ubiquinone-8 [cytosol] → 2 H+ [extracellular] + Ubiquinol-8 [cytosol]. hydrogenase (ubiquinone-8: 2 protons) (EC 1.18.99.1), encoded by 1613_._138_._peg_._1203.
- H2O [cytosol] + ATP [cytosol] + L-methionine R-oxide [extracellular] → ADP [cytosol] + Phosphate [cytosol] + H+ [cytosol] + L-methionine R-oxide [cytosol]. L-methionine R-oxide transport via ABC system, encoded by (1613_._138_._peg_._1352 or 1613_._138_._peg_._1426 or 1613_._138_._peg_._1538) and 1613_._138_._peg_._1536.
- H2O [cytosol] + ATP [cytosol] + Pb [cytosol] → ADP [cytosol] + Phosphate [cytosol] + H+ [cytosol] + Pb [extracellular]. Lead (Pb+2) ABC transporter, encoded by 1613_._138_._peg_._1447 or 1613_._138_._peg_._1781.
- Glycine [extracellular] + H+ [extracellular] ⇌ Glycine [cytosol] + H+ [cytosol]. glycine transport in/out via proton symport (EC 2.A.3.1.-), encoded by 1613_._138_._peg_._1085 or 1613_._138_._peg_._1518.
- Phosphoenolpyruvate [cytosol] + Salicin [extracellular] ⇌ Pyruvate [cytosol] + Salicin-6P [cytosol]. salicin transport via PEP:Pyr PTS, encoded by 1613_._138_._peg_._1915 or 1613_._138_._peg_._831.
- Phosphoenolpyruvate [cytosol] + GLUM [extracellular] ⇌ Pyruvate [cytosol] + D-Glucosamine phosphate [cytosol]. D-glucosamine transport via PEP:Pyr PTS, encoded by 1613_._138_._peg_._1915 or 1613_._138_._peg_._831.
- Phosphoenolpyruvate [cytosol] + D-Fructose [extracellular] ⇌ Pyruvate [cytosol] + D-fructose-1-phosphate [cytosol]. D-fructose transport via PEP:Pyr PTS, encoded by 1613_._138_._peg_._1915 or 1613_._138_._peg_._831.
- Phosphoenolpyruvate [cytosol] + D-Mannitol [extracellular] ⇌ Pyruvate [cytosol] + D-mannitol-1-phosphate [cytosol]. mannitol transport via PEP:Pyr PTS, encoded by 1613_._138_._peg_._1915 or 1613_._138_._peg_._831.
- Phosphoenolpyruvate [cytosol] + Maltose [extracellular] ⇌ Pyruvate [cytosol] + maltose-6-phosphate [cytosol]. maltose transport via PEP:Pyr PTS, encoded by 1613_._138_._peg_._1915 or 1613_._138_._peg_._831.
- Phosphoenolpyruvate [cytosol] + Sucrose [extracellular] ⇌ Pyruvate [cytosol] + 6-Phosphosucrose [cytosol]. sucrose transport via PEP:Pyr PTS, encoded by (1613_._138_._peg_._1915 or 1613_._138_._peg_._831) and 1613_._138_._peg_._771 and 1613_._138_._peg_._771.
- Phosphoenolpyruvate [cytosol] + Dulcose [extracellular] ⇌ Pyruvate [cytosol] + Galactitol 1-phosphate [cytosol]. Galactitol transport via PEP:Pyr PTS, encoded by 1613_._138_._peg_._1915 or 1613_._138_._peg_._831.
- Phosphoenolpyruvate [cytosol] + N-Acetyl-D-glucosamine [extracellular] ⇌ Pyruvate [cytosol] + N-Acetyl-D-glucosamine 6-phosphate [cytosol]. N-Acetyl-D-glucosamine transport via PEP:Pyr PTS, encoded by 1613_._138_._peg_._1915 or 1613_._138_._peg_._831.
- Phosphoenolpyruvate [cytosol] + Ursin [extracellular] ⇌ Pyruvate [cytosol] + Arbutin-6P [cytosol]. arbutin transport via PEP:Pyr PTS, encoded by 1613_._138_._peg_._1915 or 1613_._138_._peg_._831.
- Phosphoenolpyruvate [cytosol] + Sorbitol [extracellular] ⇌ Pyruvate [cytosol] + Sorbitol 6-phosphate [cytosol]. D-sorbitol transport via PEP:Pyr PTS, encoded by 1613_._138_._peg_._1915 or 1613_._138_._peg_._831.
- Phosphoenolpyruvate [cytosol] + D-Mannose [extracellular] ⇌ Pyruvate [cytosol] + D-mannose-6-phosphate [cytosol]. D-mannose transport via PEP:Pyr PTS, encoded by 1613_._138_._peg_._665 or ((1613_._138_._peg_._1915 or 1613_._138_._peg_._831) and 1613_._138_._peg_._663 and 1613_._138_._peg_._663 and 1613_._138_._peg_._664).
- D-Glucose [extracellular] + Phosphoenolpyruvate [cytosol] ⇌ Pyruvate [cytosol] + D-glucose-6-phosphate [cytosol]. D-glucose transport via PEP:Pyr PTS, encoded by 1613_._138_._peg_._1915 or 1613_._138_._peg_._831.
- Phosphoenolpyruvate [cytosol] + TRHL [extracellular] ⇌ Pyruvate [cytosol] + Trehalose 6-phosphate [cytosol]. trehalose transport via PEP:Pyr PTS, encoded by (1613_._138_._peg_._1915 or 1613_._138_._peg_._831) and 1613_._138_._peg_._1723 and 1613_._138_._peg_._1723.
- Phosphoenolpyruvate [cytosol] + CELB [extracellular] ⇌ Pyruvate [cytosol] + cellobiose 6-phoshate [cytosol]. cellobiose transport via PEP:Pyr PTS, encoded by 1613_._138_._peg_._1883.
- H2O [cytosol] + ATP [cytosol] + Cd2+ [cytosol] → ADP [cytosol] + Phosphate [cytosol] + H+ [cytosol] + Cd2+ [extracellular]. Cadmium-translocating P-type ATPase (EC 3.6.3.3, 3.6.3.46, 3.A.3.-.-), encoded by 1613_._138_._peg_._1447 or 1613_._138_._peg_._1781.
- H2O [cytosol] → H2O [extracellular]. H2Ot5, no gene assigned.
- L-Glutamate [extracellular] + Na+ [extracellular] ⇌ L-Glutamate [cytosol] + Na+ [cytosol]. Na+/glutamate symport, encoded by 1613_._138_._peg_._1655.
- H+ [extracellular] + Glycerol-3-phosphate [extracellular] ⇌ H+ [cytosol] + Glycerol-3-phosphate [cytosol]. glycerol-3-phosphate transport in via proton symport, encoded by 1613_._138_._peg_._1467.
- H+ [extracellular] + GLCN [extracellular] ⇌ H+ [cytosol] + GLCN [cytosol]. D-gluconate transport via proton symport, reversible, encoded by 1613_._138_._peg_._1743.
- NH3 [extracellular] ⇌ NH3 [cytosol]. Ammonia transport via diffusion, encoded by 1613_._138_._peg_._695.
- L-Arginine [extracellular] + Ornithine [cytosol] ⇌ L-Arginine [cytosol] + Ornithine [extracellular]. arginine/ornithine antiporter, encoded by 1613_._138_._peg_._1232 or 1613_._138_._peg_._270.
- H2O [cytosol] + ATP [cytosol] + Ni2+ [extracellular] → ADP [cytosol] + Phosphate [cytosol] + H+ [cytosol] + Ni2+ [cytosol]. nickel transport via ABC system (EC 3.6.3.24, 7.2.2.i), encoded by 1613_._138_._peg_._24.
- H2O [cytosol] + ATP [cytosol] + Fe2+ [extracellular] → ADP [cytosol] + Phosphate [cytosol] + H+ [cytosol] + Fe2+ [cytosol]. iron (II) transport via ABC system, encoded by 1613_._138_._peg_._1852.
- Nicotinamide ribonucleotide [extracellular] ⇌ Nicotinamide ribonucleotide [cytosol]. NMN permease, encoded by 1613_._138_._peg_._731.
- H2O [cytosol] + ATP [cytosol] + Phosphate [extracellular] ⇌ ADP [cytosol] + 2 Phosphate [cytosol] + H+ [cytosol]. phosphate-transporting ATPase (EC 3.6.3.27, 3.A.1.7.-, 7.3.2.1), encoded by (1613_._138_._peg_._398 or 1613_._138_._peg_._602) and (1613_._138_._peg_._399 or 1613_._138_._peg_._601) and (1613_._138_._peg_._400 or 1613_._138_._peg_._600) and (1613_._138_._peg_._401 or 1613_._138_._peg_._599).
- H2O [cytosol] + ATP [cytosol] + L-Methionine [extracellular] → ADP [cytosol] + Phosphate [cytosol] + L-Methionine [cytosol] + H+ [cytosol]. nonpolar-amino-acid-transporting ATPase (EC 3.6.3.22), encoded by (1613_._138_._peg_._1352 or 1613_._138_._peg_._1426 or 1613_._138_._peg_._1538) and 1613_._138_._peg_._1536.
- 0.5 O2 [cytosol] + 2.5 H+ [cytosol] + Ubiquinol-8 [cytosol] → H2O [cytosol] + 2.5 H+ [extracellular] + Ubiquinone-8 [cytosol]. cytochrome oxidase bo3 (ubiquinol-8: 2.5 protons), encoded by 1613_._138_._peg_._1203 and 1613_._138_._peg_._1204.
- H2O [cytosol] + ATP [cytosol] + Zn2+ [extracellular] → ADP [cytosol] + Phosphate [cytosol] + Zn2+ [cytosol] + H+ [cytosol]. zinc transport via ABC system (EC 3.A.1.15.-, 7.2.2.s), encoded by 1613_._138_._peg_._1411.
- H+ [extracellular] + D-Serine [extracellular] ⇌ H+ [cytosol] + D-Serine [cytosol]. D-serine transport via proton symport (EC 2.A.3.1.-), encoded by 1613_._138_._peg_._1085 or 1613_._138_._peg_._1518.
- L-Serine [extracellular] + H+ [extracellular] ⇌ L-Serine [cytosol] + H+ [cytosol]. SERt2 (EC 2.A.42.-.-), encoded by 1613_._138_._peg_._1085 or 1613_._138_._peg_._1518.
- H+ [extracellular] + Xylose [extracellular] ⇌ H+ [cytosol] + Xylose [cytosol]. D-xylose transport in via proton symport, encoded by 1613_._138_._peg_._671.
- H2O [cytosol] + ATP [cytosol] + D-Methionine [extracellular] → ADP [cytosol] + Phosphate [cytosol] + H+ [cytosol] + D-Methionine [cytosol]. D-methionine transport via ABC system (EC 7.4.2.j), encoded by (1613_._138_._peg_._1352 or 1613_._138_._peg_._1426 or 1613_._138_._peg_._1538) and 1613_._138_._peg_._1536.
- H+ [extracellular] + XAN [extracellular] ⇌ H+ [cytosol] + XAN [cytosol]. Xanthine ion-coupled transport (EC 2.A.40.-.-), encoded by 1613_._138_._peg_._1042 or 1613_._138_._peg_._1437 or 1613_._138_._peg_._584.
- H+ [extracellular] + Allantoin [extracellular] ⇌ H+ [cytosol] + Allantoin [cytosol]. allantoin transport in via proton symport, encoded by 1613_._138_._peg_._525 or 1613_._138_._peg_._573.
- H+ [extracellular] + Riboflavin [extracellular] ⇌ H+ [cytosol] + Riboflavin [cytosol]. riboflavin transport in via proton symport, encoded by 1613_._138_._peg_._216.
- H+ [extracellular] + D-Alanine [extracellular] ⇌ H+ [cytosol] + D-Alanine [cytosol]. D-alanine transport via proton symport (EC 2.A.3.1.-), encoded by (1613_._138_._peg_._1085 or 1613_._138_._peg_._1518) or (1613_._138_._peg_._1085 or 1613_._138_._peg_._1518).
- H+ [extracellular] + Galactose [extracellular] ⇌ H+ [cytosol] + Galactose [cytosol]. D-galactose transport in via proton symport, encoded by 1613_._138_._peg_._832.
- H+ [extracellular] + Cytosine [extracellular] ⇌ H+ [cytosol] + Cytosine [cytosol]. cytosine transport in via proton symport, encoded by 1613_._138_._peg_._525 or 1613_._138_._peg_._573.
- L-Malate [extracellular] + Na+ [extracellular] ⇌ L-Malate [cytosol] + Na+ [cytosol]. Na+/malate symporter, encoded by 1613_._138_._peg_._760.
- H+ [extracellular] + L-Malate [extracellular] ⇌ H+ [cytosol] + L-Malate [cytosol]. Maltose permease MAL31 (EC 2.A.56.-.-), encoded by 1613_._138_._peg_._760.
- H2O [cytosol] + ATP [cytosol] + K+ [extracellular] → ADP [cytosol] + Phosphate [cytosol] + H+ [cytosol] + K+ [cytosol]. K(+)-importing ATPase (EC 3.6.3.10, 3.6.3.12, 7.2.2.d), encoded by 1613_._138_._peg_._94 or 1613_._138_._peg_._95 or 1613_._138_._peg_._93.
- H+ [extracellular] + Thiamin [extracellular] ⇌ H+ [cytosol] + Thiamin [cytosol]. Thiamine transporter, encoded by 1613_._138_._peg_._525 or 1613_._138_._peg_._573.
- L-Lysine [extracellular] + H+ [extracellular] ⇌ L-Lysine [cytosol] + H+ [cytosol]. L-lysine reversible transport via proton symport, encoded by 1613_._138_._peg_._1009 or 1613_._138_._peg_._1603.
- H2O [cytosol] + ATP [cytosol] + fe3 [extracellular] → ADP [cytosol] + Phosphate [cytosol] + H+ [cytosol] + fe3 [cytosol]. ATP phosphohydrolase (ferric-ion-transporting) (EC 3.6.3.30, 7.2.2.e), no gene assigned.
- H+ [cytosol] + Na+ [extracellular] ⇌ H+ [extracellular] + Na+ [cytosol]. Proton sodium antiport, encoded by 1613_._138_._peg_._1425 or 1613_._138_._peg_._853.
- 2 H+ [cytosol] + Nitrate [cytosol] + Menaquinol 8 [cytosol] ⇌ H2O [cytosol] + 2 H+ [extracellular] + Nitrite [cytosol] + Menaquinone 8 [cytosol]. Nitrate reductase (Menaquinol-8), encoded by 1613_._138_._peg_._982 and 1613_._138_._peg_._983 and 1613_._138_._peg_._984 and 1613_._138_._peg_._985.
- Mn2+ [extracellular] + H+ [extracellular] → Mn2+ [cytosol] + H+ [cytosol]. manganese transport in via proton symport (EC 2.A.55.-.-), encoded by 1613_._138_._peg_._1612.
- Co2+ [cytosol] ⇌ Co2+ [extracellular]. cobalt transport in/out via permease (no H+), encoded by 1613_._138_._peg_._1436 or 1613_._138_._peg_._1760.
- 2 H+ [cytosol] + Nitrate [cytosol] + Ubiquinol-8 [cytosol] → H2O [cytosol] + 2 H+ [extracellular] + Nitrite [cytosol] + Ubiquinone-8 [cytosol]. Nitrate reductase (Ubiquinol-8) (EC 1.7.99.4), encoded by 1613_._138_._peg_._982 and 1613_._138_._peg_._983 and 1613_._138_._peg_._984 and 1613_._138_._peg_._985.
- H2O [cytosol] + ATP [cytosol] + L-Methionine S-oxide [extracellular] → ADP [cytosol] + Phosphate [cytosol] + H+ [cytosol] + L-Methionine S-oxide [cytosol]. L-methionine S-oxide transport via ABC system, encoded by (1613_._138_._peg_._1352 or 1613_._138_._peg_._1426 or 1613_._138_._peg_._1538) and 1613_._138_._peg_._1536.
- 2-Oxoglutarate [extracellular] + H+ [extracellular] ⇌ 2-Oxoglutarate [cytosol] + H+ [cytosol]. Transport of a-ketoglutarate, extracellular (EC 2.A.1.6.-), encoded by 1613_._138_._peg_._760 or 1613_._138_._peg_._1681.
- H2O [cytosol] + ATP [cytosol] + Hg2+ [cytosol] → ADP [cytosol] + Phosphate [cytosol] + H+ [cytosol] + Hg2+ [extracellular]. Mercury (Hg+2) ABC transporter, encoded by 1613_._138_._peg_._1447 or 1613_._138_._peg_._1781.
- 0.5 O2 [cytosol] + 2 H+ [cytosol] + Menaquinol 8 [cytosol] → H2O [cytosol] + 2 H+ [extracellular] + Menaquinone 8 [cytosol]. cytochrome oxidase bd (menaquinol-8: 2 protons), encoded by 1613_._138_._peg_._1203 or 1613_._138_._peg_._1204.
- H+ [extracellular] + HYXN [extracellular] ⇌ H+ [cytosol] + HYXN [cytosol]. Hypoxanthine ion-coupled transport, encoded by 1613_._138_._peg_._1635.
- H2O [cytosol] + ATP [cytosol] + BIOT [extracellular] → ADP [cytosol] + Phosphate [cytosol] + H+ [cytosol] + BIOT [cytosol]. Biotin ABC transporter, encoded by 1613_._138_._peg_._1253.
- O2 [extracellular] ⇌ O2 [cytosol]. O2 transport via diffusion, no gene assigned.
- H+ [extracellular] + Uracil [extracellular] ⇌ H+ [cytosol] + Uracil [cytosol]. Uracil permease (EC 2.A.40.-.-), encoded by (1613_._138_._peg_._525 or 1613_._138_._peg_._573) or 1613_._138_._peg_._1142.
- H2O [cytosol] + ATP [cytosol] + L-Glutamine [extracellular] → ADP [cytosol] + Phosphate [cytosol] + L-Glutamine [cytosol] + H+ [cytosol]. ATP phosphohydrolase (polar-amino-acid-importing) (EC 3.6.3.21, 7.4.2.1), encoded by 1613_._138_._peg_._1519.
- K+ [extracellular] ⇌ K+ [cytosol]. Potassium uptake (EC 1.A.1.-.-), encoded by 1613_._138_._peg_._1111.
- H+ [extracellular] + LACT [extracellular] ⇌ H+ [cytosol] + LACT [cytosol]. Lactose transport via proton symport, encoded by 1613_._138_._peg_._1031.
- H2O [cytosol] + ATP [cytosol] + Thiamin [extracellular] → ADP [cytosol] + Phosphate [cytosol] + H+ [cytosol] + Thiamin [cytosol]. thiamine transport via ABC system (EC 7.6.2.p), encoded by 1613_._138_._peg_._1452 and 1613_._138_._peg_._1453.
- CO2 [extracellular] ⇌ CO2 [cytosol]. CO2 transporter via diffusion, no gene assigned.
- Oxidized glutathione [extracellular] → Oxidized glutathione [cytosol]. oxidized glutathione irreversible uniport, no gene assigned.
- H2O [cytosol] + ATP [cytosol] + Spermidine [extracellular] → ADP [cytosol] + Phosphate [cytosol] + H+ [cytosol] + Spermidine [cytosol]. spermidine transport via ABC system (EC 3.6.3.31), no gene assigned.
- Cl- [extracellular] → Cl- [cytosol]. chlorideion transport out via diffusion, no gene assigned.
- 2 H+ [extracellular] + Dephospho-CoA [extracellular] → 2 H+ [cytosol] + Dephospho-CoA [cytosol]. Dephospho-CoA transporter, no gene assigned.
- H+ [extracellular] + 4-Hydroxybenzoate [extracellular] → H+ [cytosol] + 4-Hydroxybenzoate [cytosol]. 4-Hydroxybenzoate transport via proton symport, no gene assigned.
- Menaquinone 7 [extracellular] → Menaquinone 7 [cytosol]. Menaquinone transport, no gene assigned.
- L-Tryptophan [extracellular] + H+ [extracellular] → L-Tryptophan [cytosol] + H+ [cytosol]. L-tryptophan transport in via proton symport (EC 2.A.3.1.-), no gene assigned.
- H2O [cytosol] + ATP [cytosol] + H2S2O3 [extracellular] → ADP [cytosol] + Phosphate [cytosol] + H+ [cytosol] + H2S2O3 [cytosol]. thiosulfate transport via ABC system (EC 3.6.3.25, 7.3.2.d), no gene assigned.
- H+ [extracellular] + Folate [extracellular] → H+ [cytosol] + Folate [cytosol]. folate transport via proton simport, no gene assigned.
- H2O [cytosol] + ATP [cytosol] + L-Histidine [extracellular] → ADP [cytosol] + Phosphate [cytosol] + H+ [cytosol] + L-Histidine [cytosol]. ATP phosphohydrolase (polar-amino-acid-importing) (EC 3.6.3.21), no gene assigned.
- Ca2+ [extracellular] + H+ [cytosol] → Ca2+ [cytosol] + H+ [extracellular]. calcium transport in/out via proton antiporter (EC 2.A.19.-.-), no gene assigned.
- H+ [extracellular] + L-Tyrosine [extracellular] → H+ [cytosol] + L-Tyrosine [cytosol]. TYRt6 (EC 2.A.3.1.-), no gene assigned.
- L-Phenylalanine [extracellular] + H+ [extracellular] → L-Phenylalanine [cytosol] + H+ [cytosol]. PHEt6 (EC 2.A.3.1.-), no gene assigned.
- H2O [cytosol] + ATP [cytosol] + Heme [extracellular] → ADP [cytosol] + Phosphate [cytosol] + Heme [cytosol] + H+ [cytosol]. Heme transport via ABC system, no gene assigned.
- H2O [cytosol] + ATP [cytosol] + L-Leucine [extracellular] → ADP [cytosol] + Phosphate [cytosol] + H+ [cytosol] + L-Leucine [cytosol]. nonpolar-amino-acid-transporting ATPase (EC 3.6.3.22), no gene assigned.
- H+ [extracellular] + ocdca [extracellular] → H+ [cytosol] + ocdca [cytosol]. Octadecanoate transport via proton symport, no gene assigned.
- NAD [cytosol] + 2.8 H+ [extracellular] + 2-Demethylmenaquinol 8 [cytosol] → NADH [cytosol] + 3.8 H+ [cytosol] + 2-Demethylmenaquinone 8 [cytosol]. NADH dehydrogenase (demethylmenaquinone-8 & 2.8 protons) (EC 1.6.5.3), no gene assigned.
- H+ [extracellular] + L-Valine [extracellular] → H+ [cytosol] + L-Valine [cytosol]. L-valine transport in via proton symport, no gene assigned.
- CoA [extracellular] → CoA [cytosol]. CoA transporter, no gene assigned.
- H+ [extracellular] + L-Isoleucine [extracellular] → H+ [cytosol] + L-Isoleucine [cytosol]. Branched chain amino acid:H+ symporter (Isoleucine), no gene assigned.
- Sulfate [extracellular] + H+ [extracellular] → Sulfate [cytosol] + H+ [cytosol]. sulfate transport in via proton symport (EC 2.A.53.-.-), no gene assigned.
- H2O [cytosol] + ATP [cytosol] + Cu2+ [extracellular] → ADP [cytosol] + Phosphate [cytosol] + Cu2+ [cytosol] + H+ [cytosol]. Copper transport via ABC system, encoded by 1613_._138_._peg_._1447 or 1613_._138_._peg_._1781.
- H2O [cytosol] + ATP [cytosol] + Cu2+ [cytosol] → ADP [cytosol] + Phosphate [cytosol] + Cu2+ [extracellular] + H+ [cytosol]. Copper-transporting ATPase (EC 3.6.3.-, 3.6.3.4, 3.A.3.-.-), encoded by 1613_._138_._peg_._1447 or 1613_._138_._peg_._1781.
- H2O [cytosol] + ATP [cytosol] + Mg [extracellular] → ADP [cytosol] + Phosphate [cytosol] + H+ [cytosol] + Mg [cytosol]. Mg2+-importing ATPase (EC 3.6.3.2, 7.2.2.m), no gene assigned.
- Mg [cytosol] ⇌ Mg [extracellular]. magnesium transport in/out via permease (no H+) (EC 1.A.35.-.-), encoded by 1613_._138_._peg_._1436 or 1613_._138_._peg_._1760.

Subsystem: Transport